One subsystem of Saccharomyces cerevisiae-O-971.6200882588859 (SandraCastilloPriego/CarveFungi), a genome-scale metabolic model of Saccharomyces cerevisiae: 14 reactions and 12 genes.
The model file names no subsystems; reactions are grouped by the subsystem or pathway that their identifiers have in BiGG, VMH, KEGG or MetaCyc, so a group may be only a fragment of its pathway.

1. N-Ribosylnicotinamide:orthophosphate ribosyltransferase (2.4.2.1)
   phosphate + N-ribosylnicotinamide ⇌ H+ + nicotinamide + alpha-D-ribose 1-phosphate(2-)  (cytosol)
   Genes: NP_013310.1

2. Nicotinamide amidohydrolase (3.5.1.19)
   H2O + nicotinamide → ammonium + nicotinate  (cytosol)
   Genes: NP_011478.3

3. Nicotinate D-ribonucleoside:orthophosphate ribosyltransferase (2.4.2.1)
   H+ + nicotinate + alpha-D-ribose 1-phosphate(2-) ⇌ D-ribosylnicotinate + phosphate  (cytosol)
   Genes: NP_013310.1

4. ATP:D-ribosylnicotinate 5-phosphotransferase (2.7.1.173)
   ATP(4-) + D-ribosylnicotinate → ADP(3-) + H+ + nicotinate D-ribonucleotide(2-)  (cytosol)
   Genes: NP_014270.1

5. Nicotinate-nucleotide:pyrophosphate phosphoribosyltransferase (carboxylating), EC 2.4.2.19
   nicotinate D-ribonucleotide(2-) + diphosphate(3-) + CO2 ⇌ quinolinate(2-) + 5-O-phosphonato-alpha-D-ribofuranosyl diphosphate(5-) + 2 H+  (cytosol)
   Genes: NP_602317.3

6. 5-phospho-D-ribose 1-diphosphate:nicotinate ligase (ADP. diphosphate-forming) (6.3.4.21)
   ATP(4-) + H2O + nicotinate + 5-O-phosphonato-alpha-D-ribofuranosyl diphosphate(5-) → ADP(3-) + nicotinate D-ribonucleotide(2-) + phosphate + diphosphate(3-)  (cytosol)
   Genes: NP_014852.1

7. ATP:nicotinamide-nucleotide adenylyltransferase (2.7.7.1|2.7.7.18)
   ATP(4-) + H+ + nicotinate D-ribonucleotide(2-) → deamido-NAD(2-) + diphosphate(3-)  (cytosol)
   Genes: NP_011524.1 or NP_013432.1

8. Deamido-NAD+:L-glutamine amido-ligase (AMP-forming) (6.3.5.1)
   ATP(4-) + deamido-NAD(2-) + L-glutamine zwitterion + H2O → AMP(2-) + L-glutamate + H+ + NAD(1-) + diphosphate(3-)  (cytosol)
   Genes: NP_011941.1

9. ATP:NAD+ 2'-phosphotransferase (2.7.1.23)
   ATP(4-) + NAD(1-) → ADP(3-) + H+ + NADP(3-)  (cytosol)
   Genes: NP_012583.1 or NP_010873.1

10. NAD+ phosphohydrolase (3.6.1.9|3.6.1.22)
   H2O + NAD(1-) → AMP(2-) + 2 H+ + NMN(-)  (cytosol)
   Genes: NP_011448.3

11. ATP:nicotinamide-nucleotide adenylyltransferase (2.7.7.1|2.7.7.18)
   ATP(4-) + H+ + NMN(-) → NAD(1-) + diphosphate(3-)  (cytosol)
   Genes: NP_011524.1 or NP_013432.1

12. nicotinate D-ribonucleoside ribohydrolase (3.2.2.3)
   H2O + D-ribosylnicotinate ⇌ H+ + nicotinate + D-ribose  (cytosol)
   Genes: NP_010688.4

13. ATP:N-ribosylnicotinamide 5'-phosphotransferase (2.7.1.22)
   ATP(4-) + N-ribosylnicotinamide → ADP(3-) + H+ + NMN(-)  (cytosol)
   Genes: NP_014270.1

14. ATP:nicotinamide-nucleotide adenylyltransferase (2.7.7.1|2.7.7.18)
   ATP(4-) + H+ + NMN(-) → NAD(1-) + diphosphate(3-)  (nucleus)
   Genes: NP_011524.1 or NP_013432.1

Subsystem: Nicotinate and nicotinamide metabolism